One subsystem of AGORA 1.03 Actinomyces urogenitalis DSM 15434, a genome-scale metabolic model of Actinomyces urogenitalis DSM 15434: 56 reactions and 21 genes.

- CMP + 2 proton + Plasmenylethanolamine ⇌ 1-Alkenyl-2-acylglycerol + CDP-ethanolamine(1-) in the cytosol. R07384, encoded by g.1979.peg.896.
- N-Acetyl-beta-D-mannosaminyl-1,4-N-acetyl-D- glucosaminyldiphosphoundecaprenol + 45 CDPglycerol ⇌ 45 CMP + 45 proton + Prenol-45n teichoic acid in the cytosol. CDP-glycerol polyglycerophosphate glycerophosphotransferase, encoded by unknown gene.
- 45 D-alanine + 45 ATP + Prenol-45n teichoic acid → 45 AMP + 45 Water + 45 Diphosphate + Prenol-45n teichoic acid-alanine substituted in the cytosol. D-alanine-polyphosphoribitol ligase, encoded by unknown gene.
- Peptidoglycan polymer (n-1 subunits) + Prenol-45n teichoic acid-alanine substituted ⇌ glycerol teichoic acid (n=45), linked, D-ala substituted + Undecaprenyl phosphate in the cytosol. Teichoic acid D-alanine substituted export, encoded by unknown gene.
- UDP-N-acetyl-alpha-D-glucosamine(2-) + Undecaprenyl phosphate → UMP + Undecaprenyl diphospho N-acetyl-glucosamine in the cytosol. UDP-N-acetylglucosamine:undecaprenylphosphate N-acetylglucosamine -1-phosphate transferase, encoded by g.1979.peg.2053.
- Water + 30 UDP-N-acetyl-D-galactosamine(2-) + 30 UDPglucose ⇌ minor teichoic acid (acetylgalactosamine glucose phosphate, n=30) + 30 UDP + 30 UMP in the cytosol. Minor teichoic acid synthesis (n=30), encoded by unknown gene.
- UDP-N-acetylmuramoyl-L-alanyl-gamma-D-glutamyl-L-lysyl-D-alanyl-D-alanine + Undecaprenyl phosphate → Undecaprenyl-diphospho-N-acetylmuramoyl-L-alanyl-gamma-D-glutamyl-L-lysyl-D-alanyl-D-alanine + UMP in the cytosol. phospho-N-acetylmuramoyl-pentapeptide-transferase (gamma-glutamate) (EC 2.7.8.13), encoded by g.1979.peg.896.
- Undecaprenyl-diphospho-N-acetylmuramoyl-L-alanyl-gamma-D-glutamyl-L-lysyl-D-alanyl-D-alanine + UDP-N-acetyl-alpha-D-glucosamine(2-) → proton + Undecaprenyl-diphospho-N-acetylmuramoyl-(N-acetylglucosamine)-L-alanyl-gamma-D-glutamyl-L-lysyl-D-alanyl-D-alanine + UDP in the cytosol. UDP-N-acetylglucosamine-N-acetylmuramyl-(pentapeptide)pyrophosphoryl-undecaprenol N-acetylglucosamine transferase (EC 2.4.1.227), encoded by g.1979.peg.393.
- ATP + Ammonium + Undecaprenyl-diphospho-N-acetylmuramoyl-(N-acetylglucosamine)-L-alanyl-gamma-D-glutamyl-L-lysyl-D-alanyl-D-alanine → ADP + proton + hydrogenphosphate + Undecaprenyl-diphospho-N-acetylmuramoyl-(N-acetylglucosamine)-L-alanyl-D-isoglutaminyl-L-lysyl-D-alanyl-D-alanine in the cytosol. glutamine synthetase (uaaGgla) (EC 6.3.1.2, 6.3.5.-), encoded by g.1979.peg.1694 or g.1979.peg.1740.
- Undecaprenyl phosphate + UDP-N-acetylmuramoyl-L-alanyl-D-glutamyl-meso-2,6-diaminopimeloyl-D-alanyl-D-alanine → Undecaprenyl-diphospho-N-acetylmuramoyl-L-alanyl-D-glutamyl-meso-2,6-diaminopimeloyl-D-alanyl-D-alanine + UMP in the cytosol. phospho-N-acetylmuramoyl-pentapeptide-transferase (meso-2,6-diaminopimelate) (EC 2.7.8.13), encoded by g.1979.peg.896.
- UDP-N-acetyl-alpha-D-glucosamine(2-) + Undecaprenyl-diphospho-N-acetylmuramoyl-L-alanyl-D-glutamyl-meso-2,6-diaminopimeloyl-D-alanyl-D-alanine → proton + Undecaprenyl-diphospho-N-acetylmuramoyl-(N-acetylglucosamine)-L-ala-D-glu-meso-2,6-diaminopimeloyl-D-ala-D-ala + UDP in the cytosol. UDP-N-acetylglucosamine-N-acetylmuramyl-(pentapeptide)pyrophosphoryl-undecaprenol N-acetylglucosamine transferase (EC 2.4.1.227), encoded by g.1979.peg.393.
- ATP + Ammonium + Undecaprenyl-diphospho-N-acetylmuramoyl-(N-acetylglucosamine)-L-ala-D-glu-meso-2,6-diaminopimeloyl-D-ala-D-ala → ADP + proton + hydrogenphosphate + Undecaprenyl-diphospho-N-acetylmuramoyl-(N-acetylglucosamine)-L-alanyl-D-glutaminyl-meso-2,6-diaminopimeloyl-D-alanyl-D-alanine in the cytosol. glutamine synthetase (uaagmda) (EC 6.3.1.2), encoded by g.1979.peg.1694 or g.1979.peg.1740.
- Peptidoglycan polymer (n-1 subunits) + proton + Undecaprenyl-diphospho-N-acetylmuramoyl-(N-acetylglucosamine)-L-ala-D-glu-meso-2,6-diaminopimeloyl-D-ala-D-ala → Peptidoglycan polymer (n subunits) + carbon dioxide + Undecaprenyl diphosphate in the cytosol. Peptidoglycan subunit synthesis, encoded by g.1979.peg.1283 or g.1979.peg.1863.
- Water + Undecaprenyl diphosphate → proton + hydrogenphosphate + Undecaprenyl phosphate in the cytosol. undecaprenyl-diphosphatase, encoded by g.1979.peg.256.
- Peptidoglycan polymer (n-1 subunits) + Prenol-45n teichoic acid-glucose substituted ⇌ glycerol teichoic acid (n=45), linked, glucose substituted + Undecaprenyl phosphate in the cytosol. Teichoic acid glucose substituted export, encoded by unknown gene.
- Peptidoglycan polymer (n-1 subunits) + Prenol-45n teichoic acid ⇌ glycerol teichoic acid (n=45), linked, unsubstituted + Undecaprenyl phosphate in the cytosol. Teichoic acid unsubstituted export, encoded by unknown gene.
- Prenol-45n teichoic acid + 45 UDPglucose ⇌ 45 proton + Prenol-45n teichoic acid-glucose substituted + 45 UDP in the cytosol. Polyglycerol-phosphate alpha-glucosyltransferase, encoded by g.1979.peg.1281.
- Ethanolamine → acetaldehyde + Ammonium in the cytosol. Ethanolamine ammonia-lyase (EC 4.3.1.7), encoded by g.1979.peg.2016.
- Acetyl-CoA + D-Glucosamine 1-phosphate → N-Acetyl-D-glucosamine 1-phosphate + Coenzyme A + proton in the cytosol. glucosamine-1-phosphate N-acetyltransferase (EC 2.3.1.157, 2.3.1.4), encoded by 525246.3.peg.1213 or 525246.3.peg.1349.
- ATP + Ammonium + Undecaprenyl-diphospho-N-acetylmuramoyl-(N-acetylglucosamine)-L-alanyl-D-glutamyl-L-lysyl-D-alanyl-D-alanine → ADP + proton + hydrogenphosphate + Undecaprenyl-diphospho-N-acetylmuramoyl-(N-acetylglucosamine)-L-alanyl-D-glutaminyl-L-lysyl-D-alanyl-D-alanine in the cytosol. glutamine synthetase (uaaAgld) (EC 6.3.1.2), encoded by g.1979.peg.1740 or g.1979.peg.1694.
- 1,2-Diisoheptadecanoyl-sn-glycerol + UDPglucose ⇌ proton + Monoglucosyl-1,2 diisoheptadecanoylglycerol + UDP in the cytosol. isoheptadecanoyl-UDP-glucosyltransferase (monoglucosyl), encoded by unknown gene.
- Monoglucosyl-1,2 diisoheptadecanoylglycerol + UDPglucose ⇌ Diglucosyl-1,2 diisoheptadecanoylglycerol + proton + UDP in the cytosol. isoheptadecanoyl-UDP-glucosyltransferase (diglucosyl), encoded by unknown gene.
- 24 CDPglycerol + Diglucosyl-1,2 diisoheptadecanoylglycerol ⇌ 24 CMP + 24 proton + Isoheptadecanoyllipoteichoic acid (n=24), linked, unsubstituted in the cytosol. isoheptadecanoyl-lipoteichoic acid synthesis (n=24), linked, unsubstituted, encoded by unknown gene.
- Isoheptadecanoyllipoteichoic acid (n=24), linked, unsubstituted + 24 UDPglucose ⇌ 24 proton + Isoheptadecanoyllipoteichoic acid (n=24), linked, glucose substituted + 24 UDP in the cytosol. Isoheptadecanoyl-lipoteichoic acid synthesis n=24 linked glucose substituted, encoded by g.1979.peg.1281.
- 24 D-alanine + 24 ATP + Isoheptadecanoyllipoteichoic acid (n=24), linked, unsubstituted → 24 AMP + 24 Water + Isoheptadecanoyllipoteichoic acid (n=24), linked, D-alanine substituted + 24 Diphosphate in the cytosol. Isoheptadecanoyl-lipoteichoic acid synthesis n=24 unlinked D-alanine substituted, encoded by unknown gene.
- Isoheptadecanoyllipoteichoic acid (n=24), linked, unsubstituted + 24 UDP-N-acetyl-alpha-D-glucosamine(2-) ⇌ 24 proton + Isoheptadecanoyllipoteichoic acid (n=24), linked, N-acetyl-D-glucosamine + 24 UDP in the cytosol. isoheptadecanoyl-lipoteichoic acid synthesis (n=24), linked, N-acetylglucosamine substituted, encoded by g.1979.peg.2053.
- D-Glucosamine 1-phosphate ⇌ D-Glucosamine 6-phosphate in the cytosol. phosphoglucosamine mutase (EC 5.4.2.10), encoded by 525246.3.peg.748.
- 1,2-Diacyl-sn-glycerol (dioctadecanoyl, n-C18:0) + UDPglucose → proton + Monoglucosyl-1,2 distearoylglycerol + UDP in the cytosol. Stearoyl-UDP-glucosyltransferase monoglucosyl, encoded by unknown gene.
- Monoglucosyl-1,2 distearoylglycerol + UDPglucose → Diglucosyl-1,2 distearoylglycerol + proton + UDP in the cytosol. Stearoyl-UDP-glucosyltransferase diglucosyl, encoded by unknown gene.
- 24 CDPglycerol + Diglucosyl-1,2 distearoylglycerol ⇌ 24 CMP + 24 proton + Stearoyllipoteichoic acid (n=24), linked, unsubstituted in the cytosol. stearoyl-lipoteichoic acid synthesis (n=24), linked, unsubstituted, encoded by unknown gene.
- Stearoyllipoteichoic acid (n=24), linked, unsubstituted + 24 UDPglucose ⇌ 24 proton + Stearoyllipoteichoic acid (n=24), linked, glucose substituted + 24 UDP in the cytosol. Stearoyl-lipoteichoic acsd synthesis n=24 linked glucose substituted, encoded by g.1979.peg.1281.
- 24 D-alanine + 24 ATP + Stearoyllipoteichoic acid (n=24), linked, unsubstituted → 24 AMP + 24 Water + 24 Diphosphate + Stearoyllipoteichoic acid (n=24), linked, D-alanine substituted in the cytosol. Stearoyl-lipoteichoic acid synthesis n=24 unlinked D-alanine substituted, encoded by unknown gene.
- Stearoyllipoteichoic acid (n=24), linked, unsubstituted + 24 UDP-N-acetyl-alpha-D-glucosamine(2-) ⇌ 24 proton + Stearoyllipoteichoic acid (n=24), linked, N-acetyl-D-glucosamine + 24 UDP in the cytosol. stearoyl-lipoteichoic acid synthesis (n=24), linked, N-acetylglucosamine substituted, encoded by g.1979.peg.2053.
- dTDP-4-dehydro-6-deoxy-alpha-D-glucose(2-) → dTDP-4-dehydro-6-deoxy-L-mannose(2-) in the cytosol. DTDP-4-Dehydrorhamnose 3, 5-Epimerase (EC 5.1.3.13), encoded by g.1979.peg.594.
- 24 CDPglycerol + Diglucosyl-1,2 dianteisoheptadecanoylglycerol ⇌ Anteisoheptadecanoyllipoteichoic acid (n=24), linked, unsubstituted + 24 CMP + 24 proton in the cytosol. anteisoheptadecanoyl-lipoteichoic acid synthesis (n=24), linked, unsubstituted, encoded by unknown gene.
- Anteisoheptadecanoyllipoteichoic acid (n=24), linked, unsubstituted + 24 UDPglucose ⇌ Anteisoheptadecanoyllipoteichoic acid (n=24), linked, glucose substituted + 24 proton + 24 UDP in the cytosol. Anteisoheptadecanoyl-lipoteichoic acid synthesis n=24 linked glucose substituted, encoded by g.1979.peg.1281.
- Anteisoheptadecanoyllipoteichoic acid (n=24), linked, unsubstituted + 24 D-alanine + 24 ATP → Anteisoheptadecanoyllipoteichoic acid (n=24), linked, D-alanine substituted + 24 AMP + 24 Water + 24 Diphosphate in the cytosol. Anteisoheptadecanoyl-lipoteichoic acid synthesis n=24 unlinked D-alanine substituted, encoded by unknown gene.
- Anteisoheptadecanoyllipoteichoic acid (n=24), linked, unsubstituted + 24 UDP-N-acetyl-alpha-D-glucosamine(2-) ⇌ Anteisoheptadecanoyllipoteichoic acid (n=24), linked, N-acetyl-D-glucosamine + 24 proton + 24 UDP in the cytosol. anteisoheptadecanoyl-lipoteichoic acid synthesis (n=24), linked, N-acetylglucosamine substituted, encoded by g.1979.peg.2053.
- Myristoyllipoteichoic acid (n=24), linked, unsubstituted + 24 UDPglucose ⇌ 24 proton + Myristoyllipoteichoic acid (n=24), linked, glucose substituted + 24 UDP in the cytosol. Myristoyl-lipoteichoic acid synthesis n=24 linked glucose substituted, encoded by g.1979.peg.1281.
- Palmitoyllipoteichoic acid (n=24), linked, unsubstituted + 24 UDPglucose ⇌ 24 proton + Palmitoyllipoteichoic acid (n=24), linked, glucose substituted + 24 UDP in the cytosol. Palmitoyl-lipoteichoic acid synthesis n=24 linked glucose substituted, encoded by g.1979.peg.1281.
- Anteisopentadecanoyllipoteichoic acid (n=24), linked, unsubstituted + 24 UDPglucose ⇌ Anteisopentadecanoyllipoteichoic acid (n=24), linked, glucose substituted + 24 proton + 24 UDP in the cytosol. Anteisopentadecanoyl-lipoteichoic acid synthesis n=24 linked glucose substituted, encoded by g.1979.peg.1281.
- Isotetradecanoyllipoteichoic acid (n=24), linked, unsubstituted + 24 UDPglucose ⇌ 24 proton + Isotetradecanoyllipoteichoic acid (n=24), linked, glucose substituted + 24 UDP in the cytosol. Isotetradecanoyl-lipoteichoic acid synthesis n=24 linked glucose substituted, encoded by g.1979.peg.1281.
- Isopentadecanoyllipoteichoic acid (n=24), linked, unsubstituted + 24 UDPglucose ⇌ 24 proton + Isopentadecanoyllipoteichoic acid (n=24), linked, glucose substituted + 24 UDP in the cytosol. Isopentadecanoyl-lipoteichoic acid synthesis n=24 linked glucose substituted, encoded by g.1979.peg.1281.
- Isohexadecanoyllipoteichoic acid (n=24), linked, unsubstituted + 24 UDPglucose ⇌ 24 proton + Isohexadecanoyllipoteichoic acid (n=24), linked, glucose substituted + 24 UDP in the cytosol. Isohexadecanoyl-lipoteichoic acid synthesis n=24 linked glucose substituted, encoded by g.1979.peg.1281.
- Myristoyllipoteichoic acid (n=24), linked, unsubstituted + 24 UDP-N-acetyl-alpha-D-glucosamine(2-) ⇌ 24 proton + Myristoyllipoteichoic acid (n=24), linked, N-acetyl-D-glucosamine + 24 UDP in the cytosol. myristoyl-lipoteichoic acid synthesis (n=24), linked, N-acetylglucosamine substituted, encoded by g.1979.peg.2053.
- Palmitoyllipoteichoic acid (n=24), linked, unsubstituted + 24 UDP-N-acetyl-alpha-D-glucosamine(2-) ⇌ 24 proton + Palmitoyllipoteichoic acid (n=24), linked, N-acetyl-D-glucosamine + 24 UDP in the cytosol. palmitoyl-lipoteichoic acid synthesis (n=24), linked, N-acetylglucosamine substituted, encoded by g.1979.peg.2053.
- Anteisopentadecanoyllipoteichoic acid (n=24), linked, unsubstituted + 24 UDP-N-acetyl-alpha-D-glucosamine(2-) ⇌ Anteisopentadecanoyllipoteichoic acid (n=24), linked, N-acetyl-D-glucosamine + 24 proton + 24 UDP in the cytosol. anteisopentadecanoyl-lipoteichoic acid synthesis (n=24), linked, N-acetylglucosamine substituted, encoded by g.1979.peg.2053.
- Isotetradecanoyllipoteichoic acid (n=24), linked, unsubstituted + 24 UDP-N-acetyl-alpha-D-glucosamine(2-) ⇌ 24 proton + Isotetradecanoyllipoteichoic acid (n=24), linked, N-acetyl-D-glucosamine + 24 UDP in the cytosol. isotetradecanoyl-lipoteichoic acid synthesis (n=24), linked, N-acetylglucosamine substituted, encoded by g.1979.peg.2053.
- Isopentadecanoyllipoteichoic acid (n=24), linked, unsubstituted + 24 UDP-N-acetyl-alpha-D-glucosamine(2-) ⇌ 24 proton + Isopentadecanoyllipoteichoic acid (n=24), linked, N-acetyl-D-glucosamine + 24 UDP in the cytosol. isopentadecanoyl-lipoteichoic acid synthesis (n=24), linked, N-acetylglucosamine substituted, encoded by g.1979.peg.2053.
- Isohexadecanoyllipoteichoic acid (n=24), linked, unsubstituted + 24 UDP-N-acetyl-alpha-D-glucosamine(2-) ⇌ 24 proton + Isohexadecanoyllipoteichoic acid (n=24), linked, N-acetyl-D-glucosamine + 24 UDP in the cytosol. isohexadecanoyl-lipoteichoic acid synthesis (n=24), linked, N-acetylglucosamine substituted, encoded by g.1979.peg.2053.
- proton + Nicotinamide adenine dinucleotide phosphate - reduced + UDP-N-acetyl-3-O-(1-carboxyvinyl)-D-glucosamine → Nicotinamide adenine dinucleotide phosphate + UDP-N-acetylmuramate in the cytosol. UDP-N-acetylenolpyruvoylglucosamine reductase (EC 1.3.1.98), encoded by g.1979.peg.1734.
- L-alanine + ATP + UDP-N-acetylmuramate → ADP + proton + hydrogenphosphate + UDP-N-acetylmuramoyl-L-alanine in the cytosol. UDP-N-acetylmuramoyl-L-alanine synthetase (EC 6.3.2.8), encoded by g.1979.peg.740.
- ATP + D-Glutamate + UDP-N-acetylmuramoyl-L-alanine → ADP + proton + hydrogenphosphate + UDP-N-acetylmuramoyl-L-alanyl-D-glutamate in the cytosol. UDP-N-acetylmuramoyl-L-alanyl-D-glutamate synthetase (EC 6.3.2.9), encoded by g.1979.peg.507.
- meso-2,6-Diaminoheptanedioate + ATP + UDP-N-acetylmuramoyl-L-alanyl-D-glutamate → ADP + proton + hydrogenphosphate + UDP-N-acetylmuramoyl-L-alanyl-D-gamma-glutamyl-meso-2,6-diaminopimelate in the cytosol. UDP-N-acetylmuramoyl-L-alanyl-D-glutamyl-meso-2,6-diaminopimelate synthetase (EC 6.3.2.13), encoded by g.1979.peg.972 or g.1979.peg.234.
- D-Alanyl-D-alanine + ATP + UDP-N-acetylmuramoyl-L-alanyl-D-gamma-glutamyl-meso-2,6-diaminopimelate → ADP + proton + hydrogenphosphate + UDP-N-acetylmuramoyl-L-alanyl-D-glutamyl-meso-2,6-diaminopimeloyl-D-alanyl-D-alanine in the cytosol. UDP-N-acetylmuramoyl-L-alanyl-D-glutamyl-meso-2,6-diaminopimeloyl-D-alanyl-D-alanine synthetase (EC 6.3.2.10), encoded by g.1979.peg.759.
- Farnesyl diphosphate + 8 Isopentenyl diphosphate → 8 Diphosphate + Undecaprenyl diphosphate in the cytosol. Undecaprenyl diphosphate synthase (EC 2.5.1, 2.5.1.31, 2.5.1.), encoded by g.1979.peg.152.

Genes: g.1979.peg.2053, g.1979.peg.896, g.1979.peg.2016, 525246.3.peg.1213, 525246.3.peg.1349, g.1979.peg.1740, g.1979.peg.1694, g.1979.peg.1283, g.1979.peg.1863, 525246.3.peg.748, g.1979.peg.1281, g.1979.peg.594, g.1979.peg.972, g.1979.peg.234, g.1979.peg.393, g.1979.peg.507, g.1979.peg.740, g.1979.peg.1734, g.1979.peg.256, g.1979.peg.152, g.1979.peg.759

Subsystem: Cell wall biosynthesis